De Novo Triacylglycerol Biosynthesis TG(20:2(11Z,14Z)/22:4(7Z,10Z,13Z,16Z)/22:5(7Z,10Z,13Z,16Z,19Z)) (SMP0067825, PW068835)

Organism: Mus musculus
Category: Metabolic

Summary:
A triglyceride (TG, triacylglycerol, TAG, or triacylglyceride) is an ester derived from glycerol and three fatty acids. Triglycerides are the main constituents of body fat in humans and other animals, as well as vegetable fat. They are also present in the blood to enable the bidirectional transference of adipose fat and blood glucose from the liver, and are a major component of human skin oils (Wikipedia). De novo biosynthesis of triglycerides is also known as the phosphatidic acid pathway, and it is mainly associated with the liver and adipose tissue. All membrane-localized enzymes are coloured dark green in the image. First, dihydroxyacetone phosphate (or glycerone phosphate) from glycolysis is used by the cytosolic enzyme glycerol-3-phosphate dehydrogenase [NAD(+)] to synthesize sn-glycerol 3-phosphate. Second, the mitochondrial outer membrane enzyme glycerol-3-phosphate acyltransferase esterifies an acyl-group to the sn-1 position of sn-glycerol 3-phosphate to form 1-acyl-sn-glycerol 3-phosphate (lysophosphatidic acid or LPA). The next three steps are localized to the endoplasmic reticulum membrane. The enzyme 1-acyl-sn-glycerol-3-phosphate acyltransferase converts LPA into phosphatidic acid (1,2-diacyl-sn-glycerol 3-phosphate) by esterifying an acyl-group to the sn-2 position of the glycerol backbone. Next, magnesium-dependent phosphatidate phosphatase catalyzes the conversion of phosphatidic acid into diacylglycerol. Last, the enzyme diacylglycerol O-acyltransferase synthesizes triacylglycerol from diacylglycerol and a fatty acyl-CoA.

Steps:
1. NADH + Dihydroxyacetone phosphate + Hydrogen Ion => NAD + Glycerol 3-phosphate; catalysed by Glycerol-3-phosphate dehydrogenase [NAD(+)], cytoplasmic (Gpd1)
2. Eicosadienoyl-CoA + Glycerol 3-phosphate => Coenzyme A + LPA(20:2(11Z,14Z)/0:0); catalysed by Glycerol-3-phosphate acyltransferase 1, mitochondrial (Gpam)
3. Transport: LPA(20:2(11Z,14Z)/0:0) [Mitochondrial Outer Membrane] => LPA(20:2(11Z,14Z)/0:0) [Endoplasmic Reticulum Membrane]
4. Adrenoyl-CoA + LPA(20:2(11Z,14Z)/0:0) => Coenzyme A + PA(20:2(11Z,14Z)/22:4(7Z,10Z,13Z,16Z)); catalysed by 1-acyl-sn-glycerol-3-phosphate acyltransferase beta (Agpat2)
5. Water + PA(20:2(11Z,14Z)/22:4(7Z,10Z,13Z,16Z)) => DG(20:2(11Z,14Z)/22:4(7Z,10Z,13Z,16Z)/0:0) + Phosphate; catalysed by Phosphatidate phosphatase LPIN1 (Lpin1)
6. Clupanodonoyl-CoA + DG(20:2(11Z,14Z)/22:4(7Z,10Z,13Z,16Z)/0:0) => Coenzyme A + TG(20:2(11Z,14Z)/22:4(7Z,10Z,13Z,16Z)/22:5(7Z,10Z,13Z,16Z,19Z)); catalysed by Diacylglycerol O-acyltransferase 1 (Dgat1)

Linked pathways:
Glycolysis via Dihydroxyacetone phosphate

Proteins:
Diacylglycerol O-acyltransferase 1 (Dgat1, Q9Z2A7); Glycerol-3-phosphate acyltransferase 1, mitochondrial (Gpam, Q61586); Phosphatidate phosphatase LPIN1 (Lpin1, Q91ZP3); 1-acyl-sn-glycerol-3-phosphate acyltransferase beta (Agpat2, Q8K3K7); Glycerol-3-phosphate dehydrogenase [NAD(+)], cytoplasmic (Gpd1, P13707)

Metabolites:
Adrenoyl-CoA; Clupanodonoyl-CoA; Coenzyme A; DG(20:2(11Z,14Z)/22:4(7Z,10Z,13Z,16Z)/0:0); Dihydroxyacetone phosphate; Eicosadienoyl-CoA; Glycerol 3-phosphate; Hydrogen Ion; LPA(20:2(11Z,14Z)/0:0); NAD; NADH; PA(20:2(11Z,14Z)/22:4(7Z,10Z,13Z,16Z)); Phosphate; TG(20:2(11Z,14Z)/22:4(7Z,10Z,13Z,16Z)/22:5(7Z,10Z,13Z,16Z,19Z)); Water